GCA_003086375-draft (mjrimon/Sulfolobus-panGEM): gondoate biosynthesis (anaerobic)
Organism: an organism or community that the file does not name
12 reactions and 1 gene.

- NADP + R-3-hydroxypalmitoyl-acyl-carrierprotein- <=> H+ + NADPH + 3-oxohexadecanoyl-acp in the cytosol. (3R)-3-Hydroxypalmitoyl-[acyl-carrier-protein]:NADP+ oxidoreductase (EC 1.1.1.100), encoded by PVU70797.1.
- NADP + D-3-Hydroxyhexanoyl-[acp] <=> H+ + NADPH + 3-Oxohexanoyl-[acp] in the cytosol. (3R)-3-Hydroxyhexanoyl-[acyl-carrier-protein]:NADP+ oxidoreductase (EC 1.1.1.100), encoded by PVU70797.1.
- H+ + NADPH + 3-oxodecanoyl-acp => NADP + (R)-3-Hydroxydecanoyl-[acyl-carrier protein] in the cytosol. (3R)-3-Hydroxydecanoyl-[acyl-carrier-protein]:NADP+ oxidoreductase (EC 1.1.1.100), encoded by PVU70797.1.
- NADP + (R)-3-Hydroxybutanoyl-[acyl-carrier protein] <=> H+ + NADPH + Acetoacetyl-ACP in the cytosol. (3R)-3-Hydroxybutanoyl-[acyl-carrier protein]:NADP+ oxidoreductase (EC 1.1.1.100), encoded by PVU70797.1.
- NADP + D-3-Hydroxydodecanoyl-[acp] <=> H+ + NADPH + 3-oxododecanoyl-acp in the cytosol. (3R)-3-Hydroxydodecanoyl-[acyl-carrier-protein]:NADP+ oxidoreductase (EC 1.1.1.100), encoded by PVU70797.1.
- NADP + (R)-3-Hydroxyoctanoyl-[acyl-carrier protein] <=> H+ + NADPH + 3-oxooctanoyl-acp in the cytosol. (3R)-3-Hydroxyoctanoyl-[acyl-carrier-protein]:NADP+ oxidoreductase (EC 1.1.1.100), encoded by PVU70797.1.
- NADP + HMA <=> H+ + NADPH + 3-oxotetradecanoyl-acp in the cytosol. (3R)-3-Hydroxytetradecanoyl-[acyl-carrier-protein]:NADP+ oxidoreductase (EC 1.1.1.100), encoded by PVU70797.1.
- H+ + NADPH + 3-oxo-cis-dodec-5-enoyl-[acyl-carrier protein] <=> NADP + (R)-3-hydroxy-cis-dodec-5-enoyl-[acyl-carrier protein] in the cytosol. 3-oxoacyl-[acyl-carrier-protein] reductase (n-C12:1) (EC 1.1.1.100), encoded by PVU70797.1.
- H+ + NADPH + 3-oxo-cis-myristol-7-eoyl-[acyl-carrier protein] <=> NADP + (R)-3-hydroxy-cis-myristol-7-eoyl-[acyl-carrier protein] in the cytosol. 3-oxoacyl-[acyl-carrier-protein] reductase (n-C14:1) (EC 1.1.1.100), encoded by PVU70797.1.
- H+ + NADPH + 3-oxo-cis-palm-9-eoyl-[acyl-carrier protein] <=> NADP + (R)-3-hydroxy-cis-palm-9-eoyl-[acyl-carrier protein] in the cytosol. 3-oxoacyl-[acyl-carrier-protein] reductase (n-C16:1) (EC 1.1.1.100), encoded by PVU70797.1.
- H+ + NADPH + 3-Oxooctadecanoyl-[acyl-carrier protein] <=> NADP + R-3-Hydroxyoctadecanoyl-acyl-carrierprotein- in the cytosol. 3-oxoacyl-[acyl-carrier-protein] reductase (n-C18:0) (EC 1.1.1.100), encoded by PVU70797.1.
- H+ + NADPH + 3-oxo-cis-vacc-11-enoyl-[acyl-carrier protein] <=> NADP + (R)-3-hydroxy-cis-vacc-11-enoyl-[acyl-carrier protein] in the cytosol. 3-oxoacyl-[acyl-carrier-protein] reductase (n-C18:1) (EC 1.1.1.100), encoded by PVU70797.1.